# Phenylalanine metabolism - Clostridium pasteurianum BC1
KEGG pathway cpas00360
Organism: Clostridium pasteurianum BC1 (Prokaryotes > Bacteria > Clostridia > Clostridium)
Derived from the reference map by orthology, which does not show that the pathway is active here.
Class: Metabolism > Amino acid metabolism

[Reactions]
* 4-Hydroxy-2-oxopentanoate => Acetaldehyde. Acetaldehyde + Pyruvate <=> 4-Hydroxy-2-oxopentanoate (R00750, EC 4.1.3.39). Catalysed by 4-hydroxy 2-oxovalerate aldolase: Clopa_0658, Clopa_1159.
* (3S)-3-Hydroxyadipyl-CoA => 3-Oxoadipyl-CoA. (3S)-3-Hydroxyadipyl-CoA + NAD+ <=> 3-Oxoadipyl-CoA + NADH + H+ (R06941, EC 1.1.1.157). Catalysed by 3-hydroxybutyryl-CoA dehydrogenase: Clopa_1423.
* trans-Cinnamate => Phenylpropanoate. Phenylpropanoate + NAD+ <=> trans-Cinnamate + NADH + H+ (R02252, EC 1.3.1.31). Catalysed by 2-enoate reductase: Clopa_0474, Clopa_0897.
* Phenylpyruvate <=> L-Phenylalanine. L-Phenylalanine + 2-Oxoglutarate <=> Phenylpyruvate + L-Glutamate (R00694, EC 2.6.1.1, 2.6.1.9). Catalysed by aspartate aminotransferase: Clopa_2608; histidinol-phosphate aminotransferase: Clopa_4050, Clopa_4187; aspartate aminotransferase: Clopa_3657.
* D-Phenylalanine <=> Phenylpyruvate. D-Phenylalanine + 2-Oxoglutarate <=> Phenylpyruvate + D-Glutamate (R01582, EC 2.6.1.21). Catalysed by D-alanine transaminase: Clopa_4869.

[Compounds on the reference map, across all species]
Pyruvate; Acetyl-CoA; Succinate; L-Phenylalanine; L-Tyrosine; Acetaldehyde; Succinyl-CoA; Fumarate; Phenylpyruvate; trans-Cinnamate; Benzoyl-CoA; Phenylacetyl-CoA; 2-Hydroxy-2,4-pentadienoate; Phenylacetaldehyde; 4-Hydroxyphenylacetate; 3-(2-Hydroxyphenyl)propanoate; trans-2-Hydroxycinnamate; alpha-Oxo-benzeneacetic acid; 3-Oxoadipyl-CoA; D-Phenylalanine; 2-Phenylacetamide; 2-Hydroxy-3-phenylpropenoate; N-Acetyl-L-phenylalanine; 4-Hydroxy-2-oxopentanoate; 3-(2,3-Dihydroxyphenyl)propanoate; Phenylacetylglutamine; 2-Hydroxy-6-oxonona-2,4-diene-1,9-dioate; Phenethylamine; 3-Hydroxyphenylacetate; Phenylacetylglycine; Phenyllactate; Phenylpropanoate; 2-Hydroxyphenylacetate; Phenylethyl alcohol; 2,6-Dihydroxyphenylacetate; Phenylacetic acid; 3-(3-Hydroxyphenyl)propanoic acid; cis-3-(Carboxy-ethyl)-3,5-cyclo-hexadiene-1,2-diol; trans-3-Hydroxycinnamate; cis-3-(3-Carboxyethenyl)-3,5-cyclohexadiene-1,2-diol; trans-2,3-Dihydroxycinnamate; 2-Hydroxy-6-ketononatrienedioate; 5-Carboxy-2-pentenoyl-CoA; (3S)-3-Hydroxyadipyl-CoA; Phenylglyoxylyl-CoA; 3-Oxo-5,6-dehydrosuberyl-CoA; 3-Oxo-5,6-dehydrosuberyl-CoA semialdehyde; 2-Oxepin-2(3H)-ylideneacetyl-CoA; 2-(1,2-Epoxy-1,2-dihydrophenyl)acetyl-CoA

[Related pathways]
* Glycolysis / Gluconeogenesis; Citrate cycle (TCA cycle); Tyrosine metabolism; Benzoate degradation; Phenylalanine, tyrosine and tryptophan biosynthesis
